Generic genome-scale metabolic model of Homo sapiens (QuantitativeBiology/ai-hackathon-humangem): Valine, leucine, and isoleucine metabolism
Organism: Homo sapiens
52 reactions and 57 genes.

1. methylmalonyl-CoA decarboxylase, EC 4.1.1.9
   H+ + methylmalonyl-CoA -> CO2 + propanoyl-CoA  (cytosol)
   Genes: MLYCD
   Evidence: PMID 12123667, 12955715
   Rhea 61340; KEGG R00923; MetaNetX MNXR191992

2. methylmalonyl-CoA decarboxylase, peroxisomal, EC 4.1.1.9
   H+ + methylmalonyl-CoA -> CO2 + propanoyl-CoA  (peroxisome)
   Genes: MLYCD
   Evidence: PMID 12123667, 12955715
   Rhea 61340; KEGG R00923; MetaNetX MNXR191992

3. L-Valine:2-oxoglutarate aminotransferase, EC 2.6.1.42
   AKG + valine -> 3-methyl-2-oxobutyrate + glutamate  (cytosol)
   Genes: BCAT1
   Rhea 24813; KEGG R01214; MetaNetX MNXR96230

4. Formation of 2-Hydroxy-Isovalerate, EC 1.1.1.27
   3-methyl-2-oxobutyrate + H+ + NADH <-> NAD+ + 2-Hydroxy-Isovalerate  (cytosol)
   Genes: LDHA or LDHB or LDHC or LDHAL6A
   Evidence: PMID 26014429, 26059096
   MetaNetX MNXR134092
   Note: https://www.springer.com/gp/book/9789400957800

5. (S)-3-Hydroxyisobutyryl-CoA hydro-lyase, EC 4.2.1.17
   H2O + methacrylyl-CoA -> 3-hydroxyisobutyryl-CoA  (mitochondria)
   Genes: ECHS1
   Evidence: PMID 10671535, 12467702
   Rhea 31175; KEGG R04224; MetaNetX MNXR198541

6. 3-Hydroxy-2-methylpropanoyl-CoA hydrolase, EC 3.1.2.4
   3-hydroxyisobutyryl-CoA + H2O -> 3-hydroxyisobutyrate + CoA + H+  (mitochondria)
   Genes: HIBCH
   Evidence: PMID 11580916, 8188708, 8824301
   Rhea 20888; KEGG R03352; MetaNetX MNXR198567

7. 3-Hydroxy-2-methylpropanoate:NAD+ oxidoreductase, EC 1.1.1.31, 1.1.1.35
   3-hydroxyisobutyrate + NAD+ -> 2-methyl-3-oxopropanoate + H+ + NADH  (mitochondria)
   Genes: HSD17B10 or HIBADH
   Evidence: PMID 10329704, 10989433, 16466957, 16794601, 6773478, 8313870, 8687463
   Rhea 17681; KEGG R02047; MetaNetX MNXR145203

8. (S)-Methylmalonate semialdehyde:NAD+ oxidoreductase, EC 1.2.1.3, 1.2.3.1
   2-methyl-3-oxopropanoate + H2O + NAD+ -> 2 H+ + methylmalonate + NADH  (mitochondria)
   Genes: ALDH3A2 or ALDH2 or ALDH1B1 or AOX1 or ALDH9A1 or ALDH7A1
   Evidence: PMID 10947204, 10989432, 1527093, 16683190, 8120000, 8155713, 8634152, 9787093
   Rhea 31043; KEGG R03869; MetaNetX MNXR105358, MNXR192678

9. (S)-methylmalonyl-CoA hydrolase, EC 3.1.2.17
   H2O + methylmalonyl-CoA <-> CoA + H+ + methylmalonate  (mitochondria)
   Evidence: PMID 3071714, 6885824
   Rhea 17345; KEGG R02764; MetaNetX MNXR191206

10. (S)-Methylmalonyl-CoA hydrolase, EC 3.1.2.17, 1.2.1.18
   CoA + H+ + methylmalonate -> (R)-methylmalonyl-CoA + H2O  (mitochondria)
   Genes: ALDH6A1
   Evidence: PMID 3071714, 6885824
   Rhea 17345; KEGG R02764; MetaNetX MNXR134362

11. (R)-Methylmalonyl-CoA CoA-carbonylmutase, EC 5.4.99.2
   (R)-methylmalonyl-CoA -> succinyl-CoA  (mitochondria)
   Genes: MMUT
   Evidence: PMID 2453061, 6124211, 9285782
   Rhea 22889, 22888; KEGG R00833; MetaNetX MNXR188435

12. aldehyde dehydrogenase (2-methyl-3-oxopropanoate), EC 1.2.1.18
   2-methyl-3-oxopropanoate + CoA + NAD+ -> (R)-methylmalonyl-CoA + H+ + NADH  (mitochondria)
   Genes: ALDH6A1
   Evidence: PMID 10989432, 2768248
   KEGG R03381; MetaNetX MNXR101668, MNXR108132

13. (S)-3-amino-2-methylpropionate transaminase (2-methyl-3-oxopropanoate), EC 2.6.1.22, 2.6.1.40
   2-methyl-3-oxopropanoate + glutamate <-> AKG + D-3-amino-isobutanoate  (mitochondria)
   Genes: AGXT2 or ABAT
   Evidence: PMID 5773299
   MetaNetX MNXR105346

14. L-Valine:2-oxoglutarate aminotransferase, EC 2.6.1.42
   AKG + valine -> 3-methyl-2-oxobutyrate + glutamate  (mitochondria)
   Genes: BCAT2
   Evidence: PMID 12234469, 12504794, 8938168, 9681479, 974100
   Rhea 24813; KEGG R01214; MetaNetX MNXR96230

15. branched chain keto acid dehydrogenase E1 (3-methyl-2-oxobutyrate), EC 1.2.4.4
   3-methyl-2-oxobutyrate + H+ + thiamin-PP -> CO2 + 2-(2-methyl-1-hydroxypropyl)thiamine diphosphate  (mitochondria)
   Genes: BCKDHA and BCKDHB
   Evidence: PMID 29752936
   KEGG R07599; MetaNetX MNXR145675

16. lipoamide to S-(2-methylpropanoyl)... conversion, EC 1.2.4.4
   lipoamide + 2-(2-methyl-1-hydroxypropyl)thiamine diphosphate -> S-(2-methylpropanoyl)-dihydrolipoamide + thiamin-PP  (mitochondria)
   Genes: BCKDHB and DBT and BCKDHA
   Evidence: PMID 11839747, 12387880, 15576032
   KEGG R07600; MetaNetX MNXR142260

17. dihydrolipoamide branched chain transacylase E2, EC 2.3.1.168
   CoA + S-(2-methylpropanoyl)-dihydrolipoamide <-> dihydrolipoamide + isobutyryl-CoA  (mitochondria)
   Genes: DBT
   Evidence: PMID 9665099, 2699399, 9665099, 2699399
   Rhea 18865; KEGG R02662; MetaNetX MNXR190202

18. branched chain keto acid dehydrogenase E1 (2-oxo-3-methylvalerate), EC 1.2.4.4
   2-oxo-3-methylvalerate + H+ + thiamin-PP -> CO2 + 2-(2-methyl-1-hydroxybutyl)thiamine diphosphate  (mitochondria)
   Genes: BCKDHA and BCKDHB
   Evidence: PMID 29752936
   KEGG R07603; MetaNetX MNXR145677

19. lipoamide to S-(2-methylbutanoyl)... conversion, EC 1.2.4.4
   lipoamide + 2-(2-methyl-1-hydroxybutyl)thiamine diphosphate -> S-(2-methylbutanoyl)-dihydrolipoamide + thiamin-PP  (mitochondria)
   Genes: BCKDHB and DBT and BCKDHA
   Evidence: PMID 11839747, 12387880, 15576032
   KEGG R04225; MetaNetX MNXR108745

20. dihydrolipoamide branched chain transacylase E2, EC 2.3.1.168
   CoA + S-(2-methylbutanoyl)-dihydrolipoamide -> 2-methylbutyryl-CoA + dihydrolipoamide  (mitochondria)
   Genes: DBT
   Evidence: PMID 1943690
   KEGG R03174; MetaNetX MNXR190920

21. branched chain keto acid dehydrogenase E1 (4-methyl-2-oxopentanoate), EC 1.2.4.4
   4-methyl-2-oxopentanoate + H+ + thiamin-PP -> CO2 + 2-(3-methyl-1-hydroxybutyl)thiamine diphosphate  (mitochondria)
   Genes: BCKDHA and BCKDHB
   Evidence: PMID 29752936
   KEGG R07601; MetaNetX MNXR145679

22. lipoamide to S-(3-methylbutanoyl)... conversion, EC 1.2.4.4
   lipoamide + 2-(3-methyl-1-hydroxybutyl)thiamine diphosphate -> S-(3-methylbutanoyl)-dihydrolipoamide + thiamin-PP  (mitochondria)
   Genes: BCKDHB and DBT and BCKDHA
   Evidence: PMID 11839747, 12387880, 15576032
   KEGG R07602

23. dihydrolipoamide branched chain transacylase E2, EC 2.3.1.168
   CoA + S-(3-methylbutanoyl)-dihydrolipoamide -> dihydrolipoamide + isovaleryl-CoA  (mitochondria)
   Genes: DBT
   Evidence: PMID 1943690
   KEGG R04097; MetaNetX MNXR190204

24. L-3-amino-isobutanoate:2-oxoglutarate aminotransferase, EC 2.6.1.22
   2-methyl-3-oxopropanoate + glutamate <-> AKG + L-3-amino-isobutanoate  (mitochondria)
   Genes: ABAT
   Rhea 13993; KEGG R04188; MetaNetX MNXR151409

25. L-Leucine:2-oxoglutarate aminotransferase, EC 2.6.1.42, 2.6.1.6
   AKG + leucine -> 4-methyl-2-oxopentanoate + glutamate  (mitochondria)
   Genes: BCAT2
   Evidence: PMID 12234469, 12504794, 8938168, 9681479, 974100
   Rhea 18321; KEGG R01090; MetaNetX MNXR192685

26. L-Leucine:2-oxoglutarate aminotransferase, EC 2.6.1.42
   AKG + isoleucine -> 2-oxo-3-methylvalerate + glutamate  (mitochondria)
   Genes: BCAT2
   Evidence: PMID 12234469, 12504794, 8938168, 9681479, 974100
   MetaNetX MNXR198611

27. 2-Methyl-3-oxopropanoate:NAD+ oxidoreductase (CoA-propanoylating), EC 1.2.1.27
   2-methyl-3-oxopropanoate + CoA + NAD+ -> CO2 + NADH + propanoyl-CoA  (mitochondria)
   Genes: ALDH6A1
   Evidence: PMID 10989432, 1527093, 2768248, 8120000
   Rhea 20804; KEGG R00922; MetaNetX MNXR188437

28. propanoyl-CoA:carbon-dioxide ligase (ADP-forming), EC 6.4.1.3
   ATP + HCO3- + propanoyl-CoA -> ADP + H+ + methylmalonyl-CoA + Pi  (mitochondria)
   Genes: PCCB and PCCA
   Evidence: PMID 2740237, 6765947
   Rhea 23721, 23720; KEGG R01859; MetaNetX MNXR188686

29. Methylmalonyl-CoA epimerase, EC 5.1.99.1
   methylmalonyl-CoA -> (R)-methylmalonyl-CoA  (mitochondria)
   Genes: MCEE
   Evidence: PMID 11481338, 2862845, 3071715, 13934211, 11481338
   Rhea 20555, 20553; KEGG R02765; MetaNetX MNXR101657

30. (S)-methylmalonyl-CoA carboxy-lyase (propanoyl-CoA-forming), EC 4.1.1.9
   H+ + methylmalonyl-CoA -> CO2 + propanoyl-CoA  (mitochondria)
   Genes: MLYCD
   Rhea 61340, 21396; KEGG R00923; MetaNetX MNXR191992

31. Propionyladenylate:CoA propionyltransferase, EC 6.2.1.1, 6.2.1.17
   AMP + H+ + propanoyl-CoA <-> CoA + propinol adenylate  (mitochondria)
   Genes: ACSS3 or ACSS2 or ACSS1
   Evidence: PMID 10843999, 1924964, 2009071, 2884217, 7341659
   KEGG R00926; MetaNetX MNXR189036

32. L-Leucine:2-oxoglutarate aminotransferase, EC 2.6.1.42
   AKG + isoleucine -> 2-oxo-3-methylvalerate + glutamate  (cytosol)
   Genes: BCAT1
   MetaNetX MNXR198611

33. Formation of 2-Hydroxy-3-Methyl-Valerate, EC 1.1.1.27
   2-oxo-3-methylvalerate + H+ + NADH <-> NAD+ + 2-Hydroxy-3-Methyl-Valerate  (cytosol)
   Genes: LDHA or LDHB or LDHC or LDHAL6A
   Evidence: PMID 26014429, 26059096
   MetaNetX MNXR153863
   Note: https://www.springer.com/gp/book/9789400957800

34. (S)-Methylmalonate semialdehyde:oxygen oxidoreductase, EC 1.2.3.1
   2-methyl-3-oxopropanoate + H2O + O2 -> H+ + H2O2 + methylmalonate  (cytosol)
   Genes: AOX1
   Evidence: PMID 11569919, 16143537
   KEGG R03871; MetaNetX MNXR105359, MNXR108490

35. (S)-Methylmalonate semialdehyde:NAD+ oxidoreductase, EC 1.2.1.3
   2-methyl-3-oxopropanoate + H2O + NAD+ -> 2 H+ + methylmalonate + NADH  (cytosol)
   Genes: ALDH3A2 or ALDH2 or ALDH1B1 or ALDH9A1 or ALDH7A1
   Evidence: PMID 10947204, 10989432, 1527093, 16683190, 8120000, 8155713, 8634152, 9787093
   Rhea 31043; KEGG R03869; MetaNetX MNXR105358, MNXR192678

36. L-Leucine:2-oxoglutarate aminotransferase, EC 2.6.1.42, 2.6.1.6
   AKG + leucine -> 4-methyl-2-oxopentanoate + glutamate  (cytosol)
   Genes: BCAT1
   Rhea 18321; KEGG R01090; MetaNetX MNXR192685

37. 4-methyl-2-oxopentanoate decarboxylation, EC 1.13.11.-
   4-methyl-2-oxopentanoate + O2 -> CO2 + 3-hydroxyisovaleric acid  (cytosol)
   Genes: ALOXE3 or ALOX12B
   Evidence: PMID 11027593, 11027593, 11027593, 11027593
   MetaNetX MNXR103504

38. 4-methyl-2-oxopentanoate reduction, EC 1.1.1.-
   4-methyl-2-oxopentanoate + H+ + NADH <-> alpha-hydroxyisocaproic acid + NAD+  (cytosol)
   Genes: DHRS2 or HTATIP2 or MDH1B or CBR4 or CTBP1 or BDH2 or HSD11B1L or SDR9C7 or SDR16C5 or SDR42E2 or SDR42E1 or WWOX or AKR1C1 or ADH5 or AKR1B10 or HSD17B11 or HSD17B8 or AKR1B15
   Evidence: PMID 6434570, 6688766
   Rhea 10052; MetaNetX MNXR191188

39. methylcrotonoyl-CoA carboxylase (2-methylglutaconic acid), EC 6.4.1.4
   2-methylglutaconic acid + CoA + H+ <-> 2-methylglutaconyl-CoA + H2O  (mitochondria)
   Genes: MCCC1 and MCCC2
   Evidence: PMID 7059658
   MetaNetX MNXR103681

40. methylcrotonoyl-CoA carboxylase (2-methylglutaconyl-CoA), EC 6.4.1.4
   2-methylglutaconyl-CoA + ADP + H+ + Pi <-> ATP + HCO3- + tiglyl-CoA  (mitochondria)
   Genes: MCCC1 and MCCC2
   Evidence: PMID 7059658
   MetaNetX MNXR103680

41. 3-Methylcrotonoyl-CoA:carbon-dioxide ligase (ADP-forming), EC 6.4.1.4
   3-methylcrotonyl-CoA + ATP + HCO3- -> 3-methylglutaconyl-CoA + ADP + H+ + Pi  (mitochondria)
   Genes: MCCC1 and MCCC2
   Evidence: PMID 11401427
   Rhea 13589; KEGG R04138; MetaNetX MNXR198832

42. AU RNA binding methylglutaconyl-CoA hydratase (3-methylglutaconyl-CoA), EC 4.2.1.18
   3-methylglutaconyl-CoA + H2O <-> HMG-CoA  (mitochondria)
   Genes: AUH
   Evidence: PMID 3071703
   Rhea 21536; KEGG R02085; MetaNetX MNXR198834

43. Formation of 3-Methyl-Glutaconate
   3-methylglutaconyl-CoA + H2O -> CoA + H+ + 3-Methyl-Glutaconate  (mitochondria)
   Evidence: PMID 7603789
   MetaNetX MNXR153970
   Note: ISBN:9789400957800

44. (2S,3S)-3-Hydroxy-2-methylbutanoyl-CoA hydro-liase, EC 4.2.1.17
   H2O + tiglyl-CoA -> (S)-3-hydroxy-2-methylbutyryl-CoA  (mitochondria)
   Genes: ECHS1
   Evidence: PMID 10671535, 12467702
   Rhea 31119; KEGG R04204; MetaNetX MNXR198620

45. (2S,3S)-3-hydroxy-2-methylbutanoyl-CoA:NAD+ oxidoreductase, EC 1.1.1.178, 1.1.1.35
   (S)-3-hydroxy-2-methylbutyryl-CoA + NAD+ <-> 2-methylacetoacetyl-CoA + H+ + NADH  (mitochondria)
   Genes: HSD17B10 or HADH
   Evidence: PMID 10329704, 7639524, 8687463
   Rhea 13281; KEGG R04203; MetaNetX MNXR188214

46. acetyl-CoA:propanoyl-CoA 2-C-acetyltransferase, EC 2.3.1.16
   2-methylacetoacetyl-CoA + CoA -> acetyl-CoA + propanoyl-CoA  (mitochondria)
   Genes: HADHA and HADHB and ACAA2
   Evidence: PMID 10064897, 1121274, 15043762, 2575092, 6378901, 7958339
   Rhea 30719; KEGG R00927; MetaNetX MNXR190496

47. Acetylation of Isoleucine
   acetyl-CoA + isoleucine -> CoA + H+ + Acetyl Isoleucine (Chemspider Id: 9964364)  (mitochondria)
   Evidence: PMID 24816252

48. Acetylation of Leucine
   acetyl-CoA + leucine -> CoA + H+ + N-Acetylleucine  (mitochondria)
   Evidence: PMID 24816252
   MetaNetX MNXR204112

49. Formation of 2-Methyl-3-Hydroxy-Butyrate
   (S)-3-hydroxy-2-methylbutyryl-CoA + H2O -> CoA + H+ + 2-Methyl-3-Hydroxy-Butyrate  (mitochondria)
   Evidence: PMID 10755375, 1861461, 8487503
   MetaNetX MNXR153884
   Note: ISBN:9789400957800

50. Formation of 3-Hydroxy-3-Methyl-Glutarate
   H2O + HMG-CoA -> CoA + H+ + 3-Hydroxy-3-Methyl-Glutarate  (cytosol)
   Evidence: PMID 11755680, 20470824
   Rhea 16305; KEGG R02083; MetaNetX MNXR132664
   Note: https://www.springer.com/gp/book/9789400957800

51. Formation of 3-Methyl-Glutarate
   H+ + NADPH + 3-Methyl-Glutaconate -> NADP+ + 3-Methyl-Glutarate  (cytosol)
   Evidence: PMID 20882351, 21050883
   MetaNetX MNXR153971
   Note: ISBN:9789400957800

52. Formation of 3-Hydroxy-Isovalerate
   H2O + 3-hydroxyisovaleryl-CoA -> CoA + H+ + 3-hydroxyisovaleric acid  (mitochondria)
   Evidence: PMID 4684367, 7116632
   MetaNetX MNXR153937
   Note: ISBN:9783642157196;https://www.springer.com/gp/book/9789400957800